gamma-glutamyl cycle in an organism or community that the file does not name
Subsystem of combined_model (LewisLabUCSD/celegans_reconciliation), a genome-scale metabolic model of an organism or community that the file does not name. It holds 7 reactions and 2 genes.

1. RXN909_260_c, EC 2.3.2.4
   L-glutamyl-asparagine -> 5-Oxoproline + L-asparagine  (cytosol)
   Genes: C44B7.7
   Note: proteins: C44B7.7

2. 5-oxoprolinase (ATP-hydrolysing), EC 3.5.2.9
   5-Oxoproline + 2 H2O + ATP -> Phosphate + 2 H+ + L-glutamate + ADP  (cytosol)
   Genes: Y38F2AR.12
   Note: proteins: MONOMER909-2408

3. RXN909_241_c, EC 2.3.2.4
   L-glutamyl-methionine -> 5-Oxoproline + H+ + L-methionine  (cytosol)
   Genes: C44B7.7
   Note: proteins: C44B7.7

4. RXN909_238_c, EC 2.3.2.4
   L-glutamyl-Serine -> 5-Oxoproline + H+ + L-serine  (cytosol)
   Genes: C44B7.7
   Note: proteins: C44B7.7

5. RXN909_237_c, EC 2.3.2.4
   Gamma-L-glutamyl-D-alanine -> 5-Oxoproline + H+ + L-alanine  (cytosol)
   Genes: C44B7.7
   Note: proteins: C44B7.7

6. RXN909_239_c, EC 2.3.2.4
   gamma-L-Glutamyl-L-cysteine -> 5-Oxoproline + H+ + L-cysteine  (cytosol)
   Genes: C44B7.7
   Note: proteins: C44B7.7

7. RXN909_240_c, EC 2.3.2.4
   L-glutamyl-glutamine -> 5-Oxoproline + H+ + L-glutamine  (cytosol)
   Genes: C44B7.7
   Note: proteins: C44B7.7